Path2Models BMID000000140694: N-Glycan biosynthesis
Organism: Gemmatimonas aurantiaca (strain T-27 / DSM 14586 / JCM 11422 / NBRC 100505)
1 reaction and 2 genes.
The model assigns no subsystems; reactions are grouped by the KEGG pathway of their KEGG reaction, so a group may be only a fragment of its pathway. Arrows are two-way because the pipeline did not curate directions.

1. GDPmannose:dolichyl-phosphate O-beta-D-mannosyltransferase, EC 2.4.1.83
   H(+) + GDP-alpha-D-mannose + Dolichyl phosphate <=> Dolichyl phosphate D-mannose + GDP(2-)  (intracellular)
   Genes: GAU_1378 or GAU_1612

Genes: GAU_1378, GAU_1612